AGORA2 Lactobacillus helveticus DSM 20075: Aminosugar metabolism
Organism: Lactobacillus helveticus DSM 20075
9 reactions and 8 genes.
Reactions are grouped by the subsystem they have in other AGORA2 strains.

reaction | equation | compartment | EC | gene rule | PMID
AGDC: N-Acetylglucosamine-6-Phosphate Deacetylase | N-acetyl-D-glucosamine 6-phosphate(2-) + H2O => Acetate + D-Glucosamine 6-phosphate | cytoplasm | 3.5.1.25 | 585520.4.peg.1139 | -
G6PDA: Glucosamine-6-Phosphate Deaminase | D-Glucosamine 6-phosphate + H2O => D-Fructose 6-phosphate + Ammonium | cytoplasm | 3.5.99.6 | 585520.4.peg.60 | -
GF6PTA: Glutamine-Fructose-6-Phosphate Transaminase | D-Fructose 6-phosphate + L-glutamine => D-Glucosamine 6-phosphate + L-glutamate | cytoplasm | 2.6.1.16 | 585520.4.1157.peg | -
UAGDP: UDP-N-Acetylglucosamine Diphosphorylase | N-Acetyl-D-glucosamine 1-phosphate + H+ + UTP => Diphosphate + UDP-N-acetyl-alpha-D-glucosamine(2-) | cytoplasm | 2.7.7.23 | 585520.4.405_5_4.peg | -
UAG2E: UDP-N-acetylglucosamine 2-epimerase | UDP-N-acetyl-alpha-D-glucosamine(2-) <=> UDP-N-acetyl-D-mannosamine | cytoplasm | 5.1.3.14 | 585520.4.peg.1179 | -
UACMAMAT: beta-1,4-N-acetylmannosaminyltransferase | UDP-N-acetyl-D-mannosamine + Undecaprenyl diphospho N-acetyl-glucosamine <=> N-Acetyl-beta-D-mannosaminyl-1,4-N-acetyl-D- glucosaminyldiphosphoundecaprenol + H+ + UDP | cytoplasm | 2.4.1.187 | 585520.4.peg.1119 | -
UAG2EMA: UDP-N-acetyl-D-glucosamine 2-epimerase (Hydrolysis) | H2O + UDP-N-acetyl-alpha-D-glucosamine(2-) <=> N-acetyl-D-mannosamine + H+ + UDP | cytoplasm | 3.2.1.183, 5.1.3.14, 5.1.3.7 | 585520.4.peg.1179 | -
UAG4E: UDP-N-Acetylglucosamine 4-Epimerase | UDP-N-acetyl-alpha-D-glucosamine(2-) <=> UDP-N-acetyl-D-galactosamine(2-) | cytoplasm | 5.1.3.7 | 585520.4.peg.1300 | -
UAGCVT_r: UDP-N-acetylglucosamine 1-carboxyvinyltransferase (EC 2.5.1.7) | Phosphoenolpyruvate + UDP-N-acetyl-alpha-D-glucosamine(2-) <=> phosphate + UDP-N-acetyl-3-O-(1-carboxyvinyl)-D-glucosamine | cytoplasm | 2.5.1.7 | 585520.4.peg.417 | -